Cardiolipin Biosynthesis CL(16:0/18:1(9Z)/16:0/22:5(4Z,7Z,10Z,13Z,16Z)) (SMP0068657, PW069670)

Organism: Mus musculus
Category: Metabolic

Description:
Cardiolipin (CL) is an important component of the inner mitochondrial membrane where it constitutes about 20% of the total lipid composition. It is essential for the optimal function of numerous enzymes that are involved in mitochondrial energy metabolism (Wikipedia). Cardiolipin biosynthesis occurs mainly in the mitochondria, but there also exists an alternative synthesis route for CDP-diacylglycerol that takes place in the endoplasmic reticulum. This second route may supplement this pathway. All membrane-localized enzymes are coloured dark green in the image. First, dihydroxyacetone phosphate (or glycerone phosphate) from glycolysis is used by the cytosolic enzyme glycerol-3-phosphate dehydrogenase [NAD(+)] to synthesize sn-glycerol 3-phosphate. Second, the mitochondrial outer membrane enzyme glycerol-3-phosphate acyltransferase esterifies an acyl-group to the sn-1 position of sn-glycerol 3-phosphate to form 1-acyl-sn-glycerol 3-phosphate (lysophosphatidic acid or LPA). Third, the enzyme 1-acyl-sn-glycerol-3-phosphate acyltransferase converts LPA into phosphatidic acid (PA or 1,2-diacyl-sn-glycerol 3-phosphate) by esterifying an acyl-group to the sn-2 position of the glycerol backbone. PA is then transferred to the inner mitochondrial membrane to continue cardiolipin synthesis. Fourth, magnesium-dependent phosphatidate cytidylyltransferase catalyzes the conversion of PA into CDP-diacylglycerol. Fifth, CDP-diacylglycerol--glycerol-3-phosphate 3-phosphatidyltransferase synthesizes phosphatidylglycerophosphate (PGP). Sixth, phosphatidylglycerophosphatase and protein-tyrosine phosphatase dephosphorylates PGP to form phosphatidylglycerol (PG). Last, cardiolipin synthase catalyzes the synthesis of cardiolipin by transferring a phosphatidyl group from a second CDP-diacylglycerol to PG. It requires a divalent metal cation cofactor.

Reactions and transport:
1. NADH + Dihydroxyacetone phosphate + Hydrogen Ion => NAD + Glycerol 3-phosphate; catalysed by Glycerol-3-phosphate dehydrogenase [NAD(+)], cytoplasmic (Gpd1)
2. Palmityl-CoA + Glycerol 3-phosphate => Coenzyme A + LPA(16:0/0:0); catalysed by Glycerol-3-phosphate acyltransferase 1, mitochondrial (Gpam)
3. Oleoyl-CoA + LPA(16:0/0:0) => Coenzyme A + PA(16:0/18:1(9Z)); catalysed by 1-acyl-sn-glycerol-3-phosphate acyltransferase epsilon (Agpat5)
4. Transport: PA(16:0/18:1(9Z)) [Mitochondrial Outer Membrane] => PA(16:0/18:1(9Z)) [Mitochondrial Inner Membrane]
5. PA(16:0/18:1(9Z)) + Cytidine triphosphate => CDP-DG(16:0/18:1(9Z)) + Pyrophosphate; catalysed by Phosphatidate cytidylyltransferase 2 (Cds2); EC 2.7.7.41
6. CDP-DG(16:0/18:1(9Z)) + Glycerol 3-phosphate => Cytidine monophosphate + PGP(16:0/18:1(9Z)); catalysed by CDP-diacylglycerol--glycerol-3-phosphate 3-phosphatidyltransferase, mitochondrial (Pgs1); EC 2.7.8.5
7. Water + PGP(16:0/18:1(9Z)) => PG(16:0/18:1(9Z)) + Phosphate; catalysed by Phosphatidylglycerophosphatase and protein-tyrosine phosphatase 1 (Ptpmt1)
8. CDP-DG(16:0/22:5(4Z,7Z,10Z,13Z,16Z)) + PG(16:0/18:1(9Z)) => Cytidine monophosphate + CL(16:0/18:1(9Z)/16:0/22:5(4Z,7Z,10Z,13Z,16Z)); catalysed by Cardiolipin synthase (CMP-forming) (Crls1)

Linked pathways:
Glycolysis via Dihydroxyacetone phosphate

Proteins:
Glycerol-3-phosphate acyltransferase 1, mitochondrial (Gpam, Q61586); Phosphatidylglycerophosphatase and protein-tyrosine phosphatase 1 (Ptpmt1, Q66GT5); CDP-diacylglycerol--glycerol-3-phosphate 3-phosphatidyltransferase, mitochondrial (Pgs1, Q8BHF7); Phosphatidate cytidylyltransferase 2 (Cds2, Q99L43); 1-acyl-sn-glycerol-3-phosphate acyltransferase epsilon (Agpat5, Q9D1E8); Cardiolipin synthase (CMP-forming) (Crls1, Q80ZM8); Glycerol-3-phosphate dehydrogenase [NAD(+)], cytoplasmic (Gpd1, P13707)

Metabolites:
CDP-DG(16:0/18:1(9Z)); CDP-DG(16:0/22:5(4Z,7Z,10Z,13Z,16Z)); CL(16:0/18:1(9Z)/16:0/22:5(4Z,7Z,10Z,13Z,16Z)); Coenzyme A; Cytidine monophosphate; Cytidine triphosphate; Dihydroxyacetone phosphate; Glycerol 3-phosphate; Hydrogen Ion; LPA(16:0/0:0); NAD; NADH; Oleoyl-CoA; PA(16:0/18:1(9Z)); PG(16:0/18:1(9Z)); PGP(16:0/18:1(9Z)); Palmityl-CoA; Phosphate; Pyrophosphate; Water